One subsystem of agita_genomic (mishakula-group/Dechloromonas_agitata_GSM), a genome-scale metabolic model of an organism or community that the file does not name: 56 reactions and 10 genes.

reaction | equation | compartment | EC | gene rule | PMID
(3R)-3-Hydroxybutanoyl-[acyl-carrier-protein] hydro-lyase | (R)-3-Hydroxybutanoyl-[acyl-carrier protein]-c0 → H2O-c0 + But-2-enoyl-[acyl-carrier protein]-c0 | cytosol | 4.2.1.59, 4.2.1.58, 4.2.1.60, 4.2.1.61 | NZ_KI912532_1_2838980_2838549 | -
Butyryl-[acyl-carrier protein]:malonyl-CoA C-acyltransferase(decarboxylating, oxoacyl- and enoyl-reducing and thioester-hydrolysing) | H+-c0 + NADPH-c0 + But-2-enoyl-[acyl-carrier protein]-c0 → NADP-c0 + Butyryl-ACP | cytosol | 1.3.1.10, 1.3.1.104, 1.3.1.39 | NZ_KI912532_1_2784610_2785392 | -
butyryl-[acyl-carrier protein]:malonyl-[acyl-carrier-protein] C-acyltransferase (decarboxylating) | H+-c0 + Butyryl-ACP + Malonyl-acyl-carrierprotein--c0 → CO2-c0 + 3-Oxohexanoyl-[acp]-c0 + ACP-c0 | cytosol | 2.3.1.179, 2.3.1.41 | NZ_KI912532_1_2278586_2280244 or NZ_KI912532_1_2698540_2699496 or NZ_KI912532_1_2701574_2702806 or NZ_KI912532_1_3248902_3250452 or NZ_KI912532_1_615450_613840 or NZ_KI912532_1_937636_936392 | -
(3R)-3-Hydroxyhexanoyl-[acyl-carrier-protein]:NADP+ oxidoreductase | NADP-c0 + D-3-Hydroxyhexanoyl-[acp]-c0 ⇌ H+-c0 + NADPH-c0 + 3-Oxohexanoyl-[acp]-c0 | cytosol | 1.1.1.100 | NZ_KI912532_1_1567951_1567211 or NZ_KI912532_1_2278586_2280244 or NZ_KI912532_1_2700445_2701182 or NZ_KI912532_1_3248902_3250452 or NZ_KI912532_1_615450_613840 | -
(3R)-3-Hydroxypalmitoyl-[acyl-carrier-protein]:NADP+ oxidoreductase | NADP-c0 + R-3-hydroxypalmitoyl-acyl-carrierprotein--c0 ⇌ H+-c0 + NADPH-c0 + 3-oxohexadecanoyl-acp-c0 | cytosol | 1.1.1.100 | NZ_KI912532_1_1567951_1567211 or NZ_KI912532_1_2278586_2280244 or NZ_KI912532_1_2700445_2701182 or NZ_KI912532_1_3248902_3250452 or NZ_KI912532_1_615450_613840 | -
(3R)-3-Hydroxydecanoyl-[acyl-carrier-protein]:NADP+ oxidoreductase | H+-c0 + NADPH-c0 + 3-oxodecanoyl-acp-c0 → NADP-c0 + (R)-3-Hydroxydecanoyl-[acyl-carrier protein]-c0 | cytosol | 1.1.1.100 | NZ_KI912532_1_1567951_1567211 or NZ_KI912532_1_2278586_2280244 or NZ_KI912532_1_2700445_2701182 or NZ_KI912532_1_3248902_3250452 or NZ_KI912532_1_615450_613840 | -
(3R)-3-Hydroxybutanoyl-[acyl-carrier-protein] hydro-lyase | (R)-3-Hydroxydecanoyl-[acyl-carrier protein]-c0 ⇌ H2O-c0 + (2E)-Decenoyl-[acp]-c0 | cytosol | 2.3.1.86 | NZ_KI912532_1_2278586_2280244 or NZ_KI912532_1_2838980_2838549 or NZ_KI912532_1_3248902_3250452 or NZ_KI912532_1_615450_613840 | -
(3R)-3-Hydroxybutanoyl-[acyl-carrier-protein] hydro-lyase | D-3-Hydroxyhexanoyl-[acp]-c0 ⇌ H2O-c0 + (2E)-Hexenoyl-[acp]-c0 | cytosol | 2.3.1.86 | NZ_KI912532_1_2278586_2280244 or NZ_KI912532_1_2838980_2838549 or NZ_KI912532_1_3248902_3250452 or NZ_KI912532_1_615450_613840 | -
(3R)-3-Hydroxypalmitoyl-[acyl-carrier-protein] hydro-lyase | R-3-hydroxypalmitoyl-acyl-carrierprotein--c0 ⇌ H2O-c0 + (2E)-Hexadecenoyl-[acp]-c0 | cytosol | 2.3.1.86 | NZ_KI912532_1_2278586_2280244 or NZ_KI912532_1_2838980_2838549 or NZ_KI912532_1_3248902_3250452 or NZ_KI912532_1_615450_613840 | -
(3R)-3-Hydroxypalmitoyl-[acyl-carrier-protein] hydro-lyase | (R)-3-Hydroxytetradecanoyl-[acyl-carrier-protein]-c0 ⇌ H2O-c0 + (2E)-Tetradecenoyl-[acp]-c0 | cytosol | 2.3.1.86 | NZ_KI912532_1_2278586_2280244 or NZ_KI912532_1_2838980_2838549 or NZ_KI912532_1_3248902_3250452 or NZ_KI912532_1_615450_613840 | -
(3R)-3-Hydroxypalmitoyl-[acyl-carrier protein] hydro-lyase | R-3-hydroxypalmitoyl-acyl-carrierprotein--c0 ⇌ H2O-c0 + 2-Hexadecenoyl-[acyl-carrier protein] | cytosol | 4.2.1.59, 4.2.1.58, 4.2.1.60, 4.2.1.61 | NZ_KI912532_1_2838980_2838549 | -
3-hydroxyacyl-[acyl-carrier-protein] dehydratase (n-C4:0) | (R)-3-Hydroxyacyl-[acyl-carrier protein]-c0 ⇌ H2O-c0 + But-2-enoyl-[acyl-carrier protein]-c0 | cytosol | 4.2.1.59, 4.2.1.58, 4.2.1.60, 4.2.1.61 | NZ_KI912532_1_2838980_2838549 | -
Hexadecanoyl-[acyl-carrier protein:malonyl-CoA C-acyltransferase(decarboxylating, oxoacyl- and enoyl-reducing and thioester-hydrolysing) | H+-c0 + NADPH-c0 + (2E)-Hexadecenoyl-[acp]-c0 → NADP-c0 + hexadecanoyl-acp | cytosol | 2.3.1.85, 2.3.1.86 | NZ_KI912532_1_2278586_2280244 or NZ_KI912532_1_2784610_2785392 or NZ_KI912532_1_3248902_3250452 or NZ_KI912532_1_615450_613840 | -
(3R)-3-Hydroxybutanoyl-[acyl-carrier protein]:NADP+ oxidoreductase | NADP-c0 + (R)-3-Hydroxybutanoyl-[acyl-carrier protein]-c0 ⇌ H+-c0 + NADPH-c0 + Acetoacetyl-ACP-c0 | cytosol | 1.1.1.100 | NZ_KI912532_1_1567951_1567211 or NZ_KI912532_1_2278586_2280244 or NZ_KI912532_1_2700445_2701182 or NZ_KI912532_1_3248902_3250452 or NZ_KI912532_1_615450_613840 | -
(3R)-3-Hydroxydodecanoyl-[acyl-carrier-protein]:NADP+ oxidoreductase | NADP-c0 + D-3-Hydroxydodecanoyl-[acp]-c0 ⇌ H+-c0 + NADPH-c0 + 3-oxododecanoyl-acp-c0 | cytosol | 1.1.1.100 | NZ_KI912532_1_1567951_1567211 or NZ_KI912532_1_2278586_2280244 or NZ_KI912532_1_2700445_2701182 or NZ_KI912532_1_3248902_3250452 or NZ_KI912532_1_615450_613840 | -
(3R)-3-Hydroxyoctanoyl-[acyl-carrier-protein]:NADP+ oxidoreductase | NADP-c0 + (R)-3-Hydroxyoctanoyl-[acyl-carrier protein]-c0 ⇌ H+-c0 + NADPH-c0 + 3-oxooctanoyl-acp-c0 | cytosol | 1.1.1.100 | NZ_KI912532_1_1567951_1567211 or NZ_KI912532_1_2278586_2280244 or NZ_KI912532_1_2700445_2701182 or NZ_KI912532_1_3248902_3250452 or NZ_KI912532_1_615450_613840 | -
(3R)-3-Hydroxytetradecanoyl-[acyl-carrier-protein]:NADP+ oxidoreductase | NADP-c0 + (R)-3-Hydroxytetradecanoyl-[acyl-carrier-protein]-c0 ⇌ H+-c0 + NADPH-c0 + 3-oxotetradecanoyl-acp-c0 | cytosol | 1.1.1.100 | NZ_KI912532_1_1567951_1567211 or NZ_KI912532_1_2278586_2280244 or NZ_KI912532_1_2700445_2701182 or NZ_KI912532_1_3248902_3250452 or NZ_KI912532_1_615450_613840 | -
Octanoyl-[acyl-carrier protein]:malonyl-[acyl-carrier-protein] C-acyltransferase (decarboxylating) | H+-c0 + Octanoyl-ACP + Malonyl-acyl-carrierprotein--c0 → CO2-c0 + 3-oxodecanoyl-acp-c0 + ACP-c0 | cytosol | 2.3.1.179, 2.3.1.41 | NZ_KI912532_1_2278586_2280244 or NZ_KI912532_1_2698540_2699496 or NZ_KI912532_1_2701574_2702806 or NZ_KI912532_1_3248902_3250452 or NZ_KI912532_1_615450_613840 or NZ_KI912532_1_937636_936392 | -
Tetradecanoyl-[acyl-carrier protein]:malonyl-[acyl-carrier-protein] C-acyltransferase (decarboxylating) | H+-c0 + Myristoyl-ACP + Malonyl-acyl-carrierprotein--c0 → CO2-c0 + 3-oxohexadecanoyl-acp-c0 + ACP-c0 | cytosol | 2.3.1.179, 2.3.1.41 | NZ_KI912532_1_2278586_2280244 or NZ_KI912532_1_2698540_2699496 or NZ_KI912532_1_2701574_2702806 or NZ_KI912532_1_3248902_3250452 or NZ_KI912532_1_615450_613840 or NZ_KI912532_1_937636_936392 | -
dodecanoyl-[acyl-carrier-protein]:malonyl-[acyl-carrier-protein] C-acyltransferase (decarboxylating) | H+-c0 + Dodecanoyl-ACP + Malonyl-acyl-carrierprotein--c0 → CO2-c0 + 3-oxotetradecanoyl-acp-c0 + ACP-c0 | cytosol | 2.3.1.179, 2.3.1.41 | NZ_KI912532_1_2278586_2280244 or NZ_KI912532_1_2698540_2699496 or NZ_KI912532_1_2701574_2702806 or NZ_KI912532_1_3248902_3250452 or NZ_KI912532_1_615450_613840 or NZ_KI912532_1_937636_936392 | -
Acyl-[acyl-carrier-protein]:malonyl-[acyl-carrier-protein] C-acyltransferase (decarboxylating) | H+-c0 + Malonyl-acyl-carrierprotein--c0 + Acetyl-ACP-c0 → CO2-c0 + Acetoacetyl-ACP-c0 + ACP-c0 | cytosol | 2.3.1.179, 2.3.1.41 | NZ_KI912532_1_2278586_2280244 or NZ_KI912532_1_2698540_2699496 or NZ_KI912532_1_2701574_2702806 or NZ_KI912532_1_3248902_3250452 or NZ_KI912532_1_615450_613840 or NZ_KI912532_1_937636_936392 | -
Decanoyl-[acyl-carrier protein]:malonyl-[acyl-carrier-protein] C-acyltransferase (decarboxylating) | H+-c0 + Decanoyl-ACP + Malonyl-acyl-carrierprotein--c0 → CO2-c0 + 3-oxododecanoyl-acp-c0 + ACP-c0 | cytosol | 2.3.1.179, 2.3.1.41 | NZ_KI912532_1_2278586_2280244 or NZ_KI912532_1_2698540_2699496 or NZ_KI912532_1_2701574_2702806 or NZ_KI912532_1_3248902_3250452 or NZ_KI912532_1_615450_613840 or NZ_KI912532_1_937636_936392 | -
hexanoyl-[acyl-carrier protein]:malonyl-[acyl-carrier-protein] C-acyltransferase (decarboxylating) | H+-c0 + Hexanoyl-ACP + Malonyl-acyl-carrierprotein--c0 → CO2-c0 + 3-oxooctanoyl-acp-c0 + ACP-c0 | cytosol | 2.3.1.179, 2.3.1.41 | NZ_KI912532_1_2278586_2280244 or NZ_KI912532_1_2698540_2699496 or NZ_KI912532_1_2701574_2702806 or NZ_KI912532_1_3248902_3250452 or NZ_KI912532_1_615450_613840 or NZ_KI912532_1_937636_936392 | -
Octanoyl-[acyl-carrier protein]:malonyl-CoA C-acyltransferase(decarboxylating, oxoacyl- and enoyl-reducing and thioester-hydrolysing) | H+-c0 + NADPH-c0 + (2E)-Octenoyl-[acp]-c0 → NADP-c0 + Octanoyl-ACP | cytosol | 2.3.1.85, 2.3.1.86 | NZ_KI912532_1_2278586_2280244 or NZ_KI912532_1_2784610_2785392 or NZ_KI912532_1_3248902_3250452 or NZ_KI912532_1_615450_613840 | -
Tetradecanoyl-[acyl-carrier protein]:malonyl-CoA C-acyltransferase(decarboxylating, oxoacyl- and enoyl-reducing and thioester-hydrolysing) | NADP-c0 + Myristoyl-ACP → H+-c0 + NADPH-c0 + (2E)-Tetradecenoyl-[acp]-c0 | cytosol | 2.3.1.85, 2.3.1.86 | NZ_KI912532_1_2278586_2280244 or NZ_KI912532_1_2784610_2785392 or NZ_KI912532_1_3248902_3250452 or NZ_KI912532_1_615450_613840 | - Closed in the default model.
Dodecanoyl-[acyl-carrier protein]: malonyl-CoA C-acyltransferase(decarboxylating, oxoacyl- and enoyl-reducing and thioester-hydrolysing) | H+-c0 + NADPH-c0 + (2E)-Dodecenoyl-[acp]-c0 → NADP-c0 + Dodecanoyl-ACP | cytosol | 2.3.1.85, 2.3.1.86 | NZ_KI912532_1_2278586_2280244 or NZ_KI912532_1_2784610_2785392 or NZ_KI912532_1_3248902_3250452 or NZ_KI912532_1_615450_613840 | -
3-oxoacyl-[acyl-carrier-protein] reductase (n-C12:1) | H+-c0 + NADPH-c0 + 3-oxo-cis-dodec-5-enoyl-[acyl-carrier protein]-c0 ⇌ NADP-c0 + (R)-3-hydroxy-cis-dodec-5-enoyl-[acyl-carrier protein]-c0 | cytosol | 1.1.1.100 | NZ_KI912532_1_1567951_1567211 or NZ_KI912532_1_2700445_2701182 | -
3-hydroxyacyl-[acyl-carrier-protein] dehydratase (n-C12:1) | (R)-3-hydroxy-cis-dodec-5-enoyl-[acyl-carrier protein]-c0 → H2O-c0 + trans-3-cis-5-dodecenoyl-[acyl-carrier protein]-c0 | cytosol | 4.2.1.59, 4.2.1.58, 4.2.1.60, 4.2.1.61 | NZ_KI912532_1_2838980_2838549 | -
enoyl-[acyl-carrier-protein] reductase (NADPH) (n-C12:1) | H+-c0 + NADPH-c0 + trans-3-cis-5-dodecenoyl-[acyl-carrier protein]-c0 ⇌ NADP-c0 + cis-dodec-5-enoyl-[acyl-carrier protein] | cytosol | 1.3.1.10, 1.3.1.104, 1.3.1.39 | NZ_KI912532_1_2784610_2785392 | -
3-oxoacyl-[acyl-carrier-protein] synthase (n-C14:1) | H+-c0 + Malonyl-acyl-carrierprotein--c0 + cis-dodec-5-enoyl-[acyl-carrier protein] → CO2-c0 + ACP-c0 + 3-oxo-cis-myristol-7-eoyl-[acyl-carrier protein]-c0 | cytosol | 2.3.1.179, 2.3.1.41 | NZ_KI912532_1_2701574_2702806 or NZ_KI912532_1_937636_936392 | -
3-oxoacyl-[acyl-carrier-protein] reductase (n-C14:1) | H+-c0 + NADPH-c0 + 3-oxo-cis-myristol-7-eoyl-[acyl-carrier protein]-c0 ⇌ NADP-c0 + (R)-3-hydroxy-cis-myristol-7-eoyl-[acyl-carrier protein]-c0 | cytosol | 1.1.1.100 | NZ_KI912532_1_1567951_1567211 or NZ_KI912532_1_2700445_2701182 | -
3-hydroxyacyl-[acyl-carrier-protein] dehydratase (n-C14:1) | (R)-3-hydroxy-cis-myristol-7-eoyl-[acyl-carrier protein]-c0 → H2O-c0 + trans-3-cis-7-myristoleoyl-[acyl-carrier protein]-c0 | cytosol | 4.2.1.59, 4.2.1.58, 4.2.1.60, 4.2.1.61 | NZ_KI912532_1_2838980_2838549 | -
enoyl-[acyl-carrier-protein] reductase (NADPH) (n-C14:1) | H+-c0 + NADPH-c0 + trans-3-cis-7-myristoleoyl-[acyl-carrier protein]-c0 ⇌ NADP-c0 + Tetradecenoyl-ACP | cytosol | 1.3.1.10, 1.3.1.104, 1.3.1.39 | NZ_KI912532_1_2784610_2785392 | -
3-oxoacyl-[acyl-carrier-protein] synthase (n-C16:1) | H+-c0 + Malonyl-acyl-carrierprotein--c0 + Tetradecenoyl-ACP → CO2-c0 + ACP-c0 + 3-oxo-cis-palm-9-eoyl-[acyl-carrier protein]-c0 | cytosol | 2.3.1.179, 2.3.1.41 | NZ_KI912532_1_2701574_2702806 or NZ_KI912532_1_937636_936392 | -
3-oxoacyl-[acyl-carrier-protein] reductase (n-C16:1) | H+-c0 + NADPH-c0 + 3-oxo-cis-palm-9-eoyl-[acyl-carrier protein]-c0 ⇌ NADP-c0 + (R)-3-hydroxy-cis-palm-9-eoyl-[acyl-carrier protein]-c0 | cytosol | 1.1.1.100 | NZ_KI912532_1_1567951_1567211 or NZ_KI912532_1_2700445_2701182 | -
3-hydroxyacyl-[acyl-carrier-protein] dehydratase (n-C16:1) | (R)-3-hydroxy-cis-palm-9-eoyl-[acyl-carrier protein]-c0 → H2O-c0 + trans-3-cis-9-palmitoleoyl-[acyl-carrier protein]-c0 | cytosol | 4.2.1.59, 4.2.1.58, 4.2.1.60, 4.2.1.61 | NZ_KI912532_1_2838980_2838549 | -
enoyl-[acyl-carrier-protein] reductase (NADPH) (n-C16:1) | H+-c0 + NADPH-c0 + trans-3-cis-9-palmitoleoyl-[acyl-carrier protein]-c0 ⇌ NADP-c0 + Hexadecenoyl-ACP | cytosol | 1.3.1.10, 1.3.1.104, 1.3.1.39 | NZ_KI912532_1_2784610_2785392 | -
3-oxoacyl-[acyl-carrier-protein] synthase (n-C18:1) | H+-c0 + Malonyl-acyl-carrierprotein--c0 + Hexadecenoyl-ACP → CO2-c0 + ACP-c0 + 3-oxo-cis-vacc-11-enoyl-[acyl-carrier protein]-c0 | cytosol | 2.3.1.179, 2.3.1.41 | NZ_KI912532_1_2701574_2702806 or NZ_KI912532_1_937636_936392 | -
3-oxoacyl-[acyl-carrier-protein] reductase (n-C18:1) | H+-c0 + NADPH-c0 + 3-oxo-cis-vacc-11-enoyl-[acyl-carrier protein]-c0 ⇌ NADP-c0 + (R)-3-hydroxy-cis-vacc-11-enoyl-[acyl-carrier protein]-c0 | cytosol | 1.1.1.100 | NZ_KI912532_1_1567951_1567211 or NZ_KI912532_1_2700445_2701182 | -
3-hydroxyacyl-[acyl-carrier-protein] dehydratase (n-C18:1) | (R)-3-hydroxy-cis-vacc-11-enoyl-[acyl-carrier protein]-c0 → H2O-c0 + trans-3-cis-11-vacceoyl-[acyl-carrier protein]-c0 | cytosol | 4.2.1.59, 4.2.1.58, 4.2.1.60, 4.2.1.61 | NZ_KI912532_1_2838980_2838549 | -
enoyl-[acyl-carrier-protein] reductase (NADPH) (n-C18:1) | H+-c0 + NADPH-c0 + trans-3-cis-11-vacceoyl-[acyl-carrier protein]-c0 ⇌ NADP-c0 + Octadecenoyl-ACP | cytosol | 1.3.1.10, 1.3.1.104, 1.3.1.39 | NZ_KI912532_1_2784610_2785392 | -
3-oxoacyl-[acyl-carrier-protein] reductase (n-C18:0) | H+-c0 + NADPH-c0 + 3-Oxooctadecanoyl-[acyl-carrier protein]-c0 ⇌ NADP-c0 + R-3-Hydroxyoctadecanoyl-acyl-carrierprotein--c0 | cytosol | 1.1.1.100 | NZ_KI912532_1_1567951_1567211 or NZ_KI912532_1_2700445_2701182 | -
3-hydroxyacyl-[acyl-carrier-protein] dehydratase (n-C18:0) | R-3-Hydroxyoctadecanoyl-acyl-carrierprotein--c0 → H2O-c0 + trans-octadec-2-enoyl-[acyl-carrier protein] | cytosol | 4.2.1.59, 4.2.1.58, 4.2.1.60, 4.2.1.61 | NZ_KI912532_1_2838980_2838549 | -
trans hexadecenoyl-[acp] reductase (NADPH, B-specific) | H+-c0 + NADPH-c0 + (2E)-Hexadecenoyl-[acp]-c0 ⇌ NADP-c0 + Palmitoyl-ACP | cytosol | 1.3.1.10, 1.3.1.104, 1.3.1.39 | NZ_KI912532_1_2784610_2785392 | -
3-oxoacyl-[acyl-carrier-protein] synthase (n-C18:0) | H+-c0 + Malonyl-acyl-carrierprotein--c0 + Palmitoyl-ACP → CO2-c0 + ACP-c0 + 3-Oxooctadecanoyl-[acyl-carrier protein]-c0 | cytosol | 2.3.1.179, 2.3.1.41 | NZ_KI912532_1_2701574_2702806 or NZ_KI912532_1_937636_936392 | -
Decanoyl-[acyl-carrier protein]:malonyl-CoA C-acyltransferase(decarboxylating, oxoacyl- and enoyl-reducing and thioester-hydrolysing) | H+-c0 + NADPH-c0 + (2E)-Decenoyl-[acp]-c0 → NADP-c0 + Decanoyl-ACP | cytosol | 2.3.1.85, 2.3.1.86 | NZ_KI912532_1_2278586_2280244 or NZ_KI912532_1_2784610_2785392 or NZ_KI912532_1_3248902_3250452 or NZ_KI912532_1_615450_613840 | -
Hexanoyl-[acyl-carrier protein]:oxoacyl- and enoyl-reducing and thioester-hydrolysing) | H+-c0 + NADPH-c0 + (2E)-Hexenoyl-[acp]-c0 → NADP-c0 + Hexanoyl-ACP | cytosol | 2.3.1.85, 2.3.1.86 | NZ_KI912532_1_2278586_2280244 or NZ_KI912532_1_2784610_2785392 or NZ_KI912532_1_3248902_3250452 or NZ_KI912532_1_615450_613840 | -
Acyl-[acyl-carrier protein]:NADP+ oxidoreductase (A-specific) | H+-c0 + NADPH-c0 + trans-2,3-Dehydroacyl-[acyl-carrier protein] → NADP-c0 + Acyl-[acyl-carrier protein] | cytosol | 1.3.1.10, 1.3.1.104, 1.3.1.39 | NZ_KI912532_1_2784610_2785392 | -
3-oxoacyl-[acyl-carrier-protein] synthase (n-C12:1) | H+-c0 + Malonyl-acyl-carrierprotein--c0 + cis-dec-3-enoyl-[acyl-carrier protein] → CO2-c0 + ACP-c0 + 3-oxo-cis-dodec-5-enoyl-[acyl-carrier protein]-c0 | cytosol | 2.3.1.179, 2.3.1.41 | NZ_KI912532_1_2701574_2702806 or NZ_KI912532_1_937636_936392 | -
b-ketoacyl synthetase (Iso-C14:0) | 12 H+-c0 + 8 NADPH-c0 + 4 Malonyl-acyl-carrierprotein--c0 + Iso-C6:0 ACP → 4 H2O-c0 + 4 CO2-c0 + 8 NADP-c0 + 4 ACP-c0 + Iso-C14:0 ACP | cytosol | 2.3.1.179, 2.3.1.41 | NZ_KI912532_1_2701574_2702806 or NZ_KI912532_1_937636_936392 | -
b-ketoacyl synthetase (Iso-C15:0) | 12 H+-c0 + 8 NADPH-c0 + 4 Malonyl-acyl-carrierprotein--c0 + Iso-C7:0 ACP → 4 H2O-c0 + 4 CO2-c0 + 8 NADP-c0 + 4 ACP-c0 + iso-C15:0 ACP | cytosol | 2.3.1.179, 2.3.1.41 | NZ_KI912532_1_2701574_2702806 or NZ_KI912532_1_937636_936392 | -
b-ketoacyl synthetase (C15:0) | 15 H+-c0 + 10 NADPH-c0 + 5 Malonyl-acyl-carrierprotein--c0 + Fatty Acid (n-C5:0 ACP) → 5 H2O-c0 + 5 CO2-c0 + 10 NADP-c0 + 5 ACP-c0 + pentadecanoyl-ACP (n-C15:0ACP) | cytosol | 2.3.1.179, 2.3.1.41 | NZ_KI912532_1_2701574_2702806 or NZ_KI912532_1_937636_936392 | -
b-ketoacyl synthetase (Iso-C16:0) | 15 H+-c0 + 10 NADPH-c0 + 5 Malonyl-acyl-carrierprotein--c0 + Iso-C6:0 ACP → 5 H2O-c0 + 5 CO2-c0 + 10 NADP-c0 + 5 ACP-c0 + Iso-C16:0 ACP | cytosol | 2.3.1.179, 2.3.1.41 | NZ_KI912532_1_2701574_2702806 or NZ_KI912532_1_937636_936392 | -
b-ketoacyl synthetase (C17:0) | 18 H+-c0 + 12 NADPH-c0 + 6 Malonyl-acyl-carrierprotein--c0 + Fatty Acid (n-C5:0 ACP) → 6 H2O-c0 + 6 CO2-c0 + 12 NADP-c0 + 6 ACP-c0 + heptadecanoyl-ACP (n-C17:0ACP) | cytosol | 2.3.1.179, 2.3.1.41 | NZ_KI912532_1_2701574_2702806 or NZ_KI912532_1_937636_936392 | -
MALONYL-ACPDECARBOX-RXN | H+-c0 + Malonyl-acyl-carrierprotein--c0 → CO2-c0 + Acetyl-ACP-c0 | cytosol | 2.3.1.179, 2.3.1.41 | NZ_KI912532_1_2701574_2702806 or NZ_KI912532_1_937636_936392 | -
(3R)-3-Hydroxybutanoyl-[acyl-carrier-protein] hydro-lyase | (R)-3-Hydroxyoctanoyl-[acyl-carrier protein]-c0 → H2O-c0 + (2E)-Octenoyl-[acp]-c0 | cytosol | 2.3.1.86 | NZ_KI912532_1_2278586_2280244 or NZ_KI912532_1_2838980_2838549 or NZ_KI912532_1_3248902_3250452 or NZ_KI912532_1_615450_613840 | -

Genes: NZ_KI912532_1_2838980_2838549, NZ_KI912532_1_2278586_2280244, NZ_KI912532_1_3248902_3250452, NZ_KI912532_1_615450_613840, NZ_KI912532_1_1567951_1567211, NZ_KI912532_1_2700445_2701182, NZ_KI912532_1_2698540_2699496, NZ_KI912532_1_2701574_2702806, NZ_KI912532_1_937636_936392, NZ_KI912532_1_2784610_2785392

Subsystem: octanoyl-[acyl-carrier protein] biosynthesis (mitochondria, yeast)